Pathway: Nitrotoluene degradation - Acinetobacter baumannii AB031
KEGG pathway abaa00633
Organism: Acinetobacter baumannii AB031 (Prokaryotes > Bacteria > other Gammaproteobacteria > Acinetobacter)
Derived from the reference map by orthology, which does not show that the pathway is active here.
Class: Metabolism > Xenobiotics biodegradation and metabolism

Reactions:
- Trinitrotoluene => 4-Hydroxylamino-2,6-dinitrotoluene. Trinitrotoluene + 2 NADPH + 2 H+ <=> 4-Hydroxylamino-2,6-dinitrotoluene + 2 NADP+ + H2O (R08014, EC 1.-.-.-). Catalysed by nitroreductase / dihydropteridine reductase: IX88_13095.
- Trinitrotoluene => 4-Hydroxylamino-2,6-dinitrotoluene. Trinitrotoluene + 2 NADH + 2 H+ <=> 4-Hydroxylamino-2,6-dinitrotoluene + 2 NAD+ + H2O (R08017, EC 1.-.-.-). Catalysed by nitroreductase / dihydropteridine reductase: IX88_13095.
- Trinitrotoluene => 2-Hydroxylamino-4,6-dinitrotoluene. Trinitrotoluene + 2 NADH + 2 H+ <=> 2-Hydroxylamino-4,6-dinitrotoluene + 2 NAD+ + H2O (R08042, EC 1.-.-.-). Catalysed by nitroreductase / dihydropteridine reductase: IX88_13095.
